Path2Models BMID000000140732: Butanoate metabolism
Organism: Methanococcus maripaludis (strain C5 / ATCC BAA-1333)
9 reactions and 21 genes.
The model assigns no subsystems; reactions are grouped by the KEGG pathway of their KEGG reaction, so a group may be only a fragment of its pathway. Arrows are two-way because the pipeline did not curate directions.

reaction | equation | compartment | EC | gene rule | PMID
MNXR2982_i: acetyl-CoA:acetoacetyl-CoA C-acetyltransferase (thioester-hydrolysing, carboxymethyl-forming) | H(+) + CoA + (3S)-3-hydroxy-3-methylglutaryl-CoA(5-) <-> acetoacetyl-CoA(4-) + H2O + acetyl-CoA(4-) | intracellular | 2.3.3.10, 4.1.3.5 | MMARC5_RS01935 [MmarC5_0379] | -
MNXR56605_i: pyruvate:ferredoxin 2-oxidoreductase (CoA-acetylating) | H(+) + CO(2) + reduced ferredoxin + acetyl-CoA(4-) <-> CoA + oxidized ferredoxin + pyruvate | intracellular | 1.2.7.-, 1.2.7.1 | MMARC5_RS00365 [MmarC5_0070] or porD [MmarC5_0071] or porA [MmarC5_0072] or porB [MmarC5_0073] or MMARC5_RS01310 [MmarC5_0261] or MetaCyc_GJ2R_73_MONOMER or MetaCyc_GJ2R_74_MONOMER or MetaCyc_GJ2R_75_MONOMER or MetaCyc_GJ2R_76_MONOMER | -
MNXR392_i: pyruvate:pyruvate acetaldehydetransferase (decarboxylating) | H(+) + 2 pyruvate <-> CO(2) + 2-acetyllactate | intracellular | 2.2.1.6, 4.1.3.18 | ilvN [MmarC5_0953] or MMARC5_RS04835 [MmarC5_0954] or MMARC5_RS07785 [MmarC5_1534] or MetaCyc_GJ2R_967_MONOMER or MetaCyc_GJ2R_968_MONOMER | -
MNXR391_i: 2-Acetolactate carboxy-lyase | H(+) + 2-acetyllactate <-> CO(2) + (R)-acetoin | intracellular | 4.1.1.5 | budA [MmarC5_0992] or MetaCyc_GJ2R_1006_MONOMER | -
MNXR4175_i: Acetyl-CoA:formate C-acetyltransferase | CoA + pyruvate <-> acetyl-CoA(4-) + formate | intracellular | 1.97.1.4, 2.3.1.54 | MMARC5_RS00365 [MmarC5_0070] or porD [MmarC5_0071] or porA [MmarC5_0072] or porB [MmarC5_0073] or MMARC5_RS01310 [MmarC5_0261] | -
MNXR980_i: Butanoyl-CoA:acetate CoA-transferase | acetyl-CoA(4-) + butyrate <-> butanoyl-CoA + acetate | intracellular | 2.8.3.8 | - | -
MNXR35686_i: Succinate:ubiquinone oxidoreductase | succinate(2-) + Ubiquinone <-> Ubiquinol + fumarate(2-) | intracellular | 1.3.5.1 | tfrA [MmarC5_0315] or tfrB [MmarC5_0522] | -
MNXR154_i: (3R)-3-Hydroxybutanoyl-CoA hydro-lyase | H2O + crotonoyl-CoA(4-) <-> (R)-3-hydroxybutanoyl-CoA(4-) | intracellular | 1.1.1.36, 4.2.1.55 | - | -
MNXR59568_i: R03937 | 4 H(+) + H2O + trans-glutaconyl-CoA <-> 3 H(+) + 2-Hydroxyglutaryl-CoA | intracellular | 4.2.1.- | MetaCyc_GJ2R_847_MONOMER or MetaCyc_GJ2R_1346_MONOMER | -

Genes: MMARC5_RS00365, porD, porA, porB, MMARC5_RS01310, MetaCyc_GJ2R_73_MONOMER, MetaCyc_GJ2R_74_MONOMER, MetaCyc_GJ2R_75_MONOMER, MetaCyc_GJ2R_76_MONOMER, MMARC5_RS01935, ilvN, MMARC5_RS04835, MMARC5_RS07785, MetaCyc_GJ2R_967_MONOMER, MetaCyc_GJ2R_968_MONOMER, budA, MetaCyc_GJ2R_1006_MONOMER, tfrA, tfrB, MetaCyc_GJ2R_847_MONOMER, MetaCyc_GJ2R_1346_MONOMER